C_beijerinckii_791 (DriesClose/Validation-PaRMMoSaHN): dTDP-alpha-D-mycaminose biosynthesis
Organism: an organism or community that the file does not name
5 reactions and 10 genes.

1. dTTP:alpha-D-glucose-1-phosphate thymidylyltransferase, EC 2.7.7.24
   Glucose-1-phosphate + TTP ⇌ PPi + dTDPglucose  (cytosol)
   Genes: HFBJIN_13580 or HFBJIN_24235

2. dTDPglucose 4,6-hydro-lyase, EC 4.2.1.46
   dTDPglucose → H2O + dTDP-4-oxo-6-deoxy-D-glucose  (cytosol)
   Genes: HFBJIN_13460 or HFBJIN_24225

3. dTDP-4-dehydro-6-deoxy-alpha-D-glucopyranose:dTDP-3-dehydro-6-deoxy-alpha-D-glucopyranose isomerase, EC 5.3.2.4
   dTDP-4-oxo-6-deoxy-D-glucose ⇌ dTDP-3-oxo-6-deoxy-alpha-D-glucose  (cytosol)
   Genes: HFBJIN_13550

4. dTDP-3-amino-3,6-dideoxy-alpha-D-glucopyranose:2-oxoglutarate aminotransferase, EC 2.6.1.89
   L-Glutamate + dTDP-3-oxo-6-deoxy-D-glucose ⇌ 2-Oxoglutarate + dTDP-3-amino-3,6-dideoxy-D-glucose  (cytosol)
   Genes: HFBJIN_11470 or HFBJIN_13555 or HFBJIN_20995 or HFBJIN_23920 or HFBJIN_24825

5. S-adenosyl-L-methionine:dTDP-3-amino-3,6-dideoxy-alpha-D-glucopyranose 3-N,N-dimethyltransferase, EC 2.1.1.235
   2 S-Adenosyl-L-methionine + dTDP-3-amino-3,6-dideoxy-D-glucose → 2 H+ + 2 S-Adenosyl-homocysteine + dTDP-D-mycaminose  (cytosol)